One subsystem of iJO1366_updated_v1 (auz107/DS_Lab), a genome-scale metabolic model of Escherichia coli str. K-12 substr. MG1655: 25 reactions and 22 genes.

- 5-amino-1-(5-phospho-D-ribosyl)imidazole-4-carboxylate <=> 5-phosphoribosyl-5-carboxyaminoimidazole in the cytoplasm. phosphoribosylaminoimidazole carboxylase (mutase rxn) (EC 5.4.99.18), encoded by purE [b0523].
- L-Aspartate + Carbamoyl phosphate => N-Carbamoyl-L-aspartate + H+ + Phosphate in the cytoplasm. aspartate carbamoyltransferase (EC 2.1.3.2), encoded by (pyrI [b4244] and pyrB [b4245]) or pyrB [b4245].
- (S)-Dihydroorotate + H2O <=> N-Carbamoyl-L-aspartate + H+ in the cytoplasm. dihydroorotase (EC 3.5.2.3), encoded by pyrC [b1062].
- ATP + L-Glutamine + H2O + UTP => ADP + CTP + L-Glutamate + 2 H+ + Phosphate in the cytoplasm. CTP synthase (glutamine) (EC 6.3.4.2), encoded by pyrG [b2780].
- (S)-Dihydroorotate + Ubiquinone-8 => Orotate + Ubiquinol-8 in the cytoplasm. dihydoorotic acid dehydrogenase (quinone8) (EC 1.3.3.1), encoded by pyrD [b0945].
- Orotidine 5'-phosphate + Diphosphate <=> Orotate + 5-Phospho-alpha-D-ribose 1-diphosphate in the cytoplasm. orotate phosphoribosyltransferase (EC 2.4.2.10), encoded by pyrE [b3642].
- L-Glutamine + H2O + 5-Phospho-alpha-D-ribose 1-diphosphate => L-Glutamate + Diphosphate + 5-Phospho-beta-D-ribosylamine in the cytoplasm. glutamine phosphoribosyldiphosphate amidotransferase (EC 2.4.2.14), encoded by purF [b2312].
- ATP + Glycine + 5-Phospho-beta-D-ribosylamine <=> ADP + N1-(5-Phospho-D-ribosyl)glycinamide + H+ + Phosphate in the cytoplasm. phosphoribosylglycinamide synthase (EC 6.3.4.13), encoded by purD [b4005].
- 10-Formyltetrahydrofolate + N1-(5-Phospho-D-ribosyl)glycinamide <=> N2-Formyl-N1-(5-phospho-D-ribosyl)glycinamide + H+ + 5,6,7,8-Tetrahydrofolate in the cytoplasm. phosphoribosylglycinamide formyltransferase (EC 2.1.2.2), encoded by purN [b2500].
- ATP + N2-Formyl-N1-(5-phospho-D-ribosyl)glycinamide + L-Glutamine + H2O => ADP + 2-(Formamido)-N1-(5-phospho-D-ribosyl)acetamidine + L-Glutamate + H+ + Phosphate in the cytoplasm. phosphoribosylformylglycinamidine synthase (EC 6.3.5.3), encoded by purL [b2557].
- ATP + 2-(Formamido)-N1-(5-phospho-D-ribosyl)acetamidine => ADP + 5-amino-1-(5-phospho-D-ribosyl)imidazole + 2 H+ + Phosphate in the cytoplasm. phosphoribosylaminoimidazole synthase (EC 6.3.3.1), encoded by purM [b2499].
- 5-amino-1-(5-phospho-D-ribosyl)imidazole + ATP + Bicarbonate => 5-phosphoribosyl-5-carboxyaminoimidazole + ADP + H+ + Phosphate in the cytoplasm. phosphoribosylaminoimidazole carboxylase (EC 6.3.4.18), encoded by purK [b0522].
- 10-Formyltetrahydrofolate + 5-Amino-1-(5-Phospho-D-ribosyl)imidazole-4-carboxamide <=> 5-Formamido-1-(5-phospho-D-ribosyl)imidazole-4-carboxamide + 5,6,7,8-Tetrahydrofolate in the cytoplasm. phosphoribosylaminoimidazolecarboxamide formyltransferase (EC 2.1.2.3), encoded by purH [b4006].
- H2O + IMP <=> 5-Formamido-1-(5-phospho-D-ribosyl)imidazole-4-carboxamide in the cytoplasm. IMP cyclohydrolase (EC 3.5.4.10), encoded by purH [b4006].
- ATP + Formate + N1-(5-Phospho-D-ribosyl)glycinamide => ADP + N2-Formyl-N1-(5-phospho-D-ribosyl)glycinamide + H+ + Phosphate in the cytoplasm. GAR transformylase-T (EC 2.1.2, 2.1.2.-), encoded by purT [b1849].
- (S)-Dihydroorotate + Menaquinone 8 => Menaquinol 8 + Orotate in the cytoplasm. dihydroorotic acid (menaquinone-8) (EC 1.3.3.1), encoded by pyrD [b0945].
- H+ + Orotidine 5'-phosphate => CO2 + UMP in the cytoplasm. orotidine-5'-phosphate decarboxylase (EC 4.1.1.23), encoded by pyrF [b1281].
- 5-amino-1-(5-phospho-D-ribosyl)imidazole-4-carboxylate + L-Aspartate + ATP => (S)-2-[5-Amino-1-(5-phospho-D-ribosyl)imidazole-4-carboxamido]succinate + ADP + H+ + Phosphate in the cytoplasm. phosphoribosylaminoimidazolesuccinocarboxamide synthase (EC 6.3.2.6), encoded by purC [b2476].
- (S)-2-[5-Amino-1-(5-phospho-D-ribosyl)imidazole-4-carboxamido]succinate <=> 5-Amino-1-(5-Phospho-D-ribosyl)imidazole-4-carboxamide + Fumarate in the cytoplasm. adenylosuccinate lyase (EC 4.3.2.2), encoded by purB [b1131].
- N6-(1,2-Dicarboxyethyl)-AMP <=> AMP + Fumarate in the cytoplasm. adenylsuccinate lyase (EC 4.3.2.2), encoded by purB [b1131].
- (S)-Dihydroorotate + Fumarate => Orotate + Succinate in the cytoplasm. Fumarate dependent DHORD (EC 1.3.98.1), no gene assigned.
- L-Aspartate + GTP + IMP => N6-(1,2-Dicarboxyethyl)-AMP + GDP + 2 H+ + Phosphate in the cytoplasm. adenylosuccinate synthase (EC 6.3.4.4), encoded by purA [b4177].
- GMP + 2 H+ + NADPH => IMP + NADP+ + Ammonium in the cytoplasm. GMP reductase (EC 1.7.1.7), encoded by guaC [b0104].
- H2O + IMP + NAD+ => H+ + NADH + Xanthosine 5'-phosphate in the cytoplasm. IMP dehydrogenase (EC 1.1.1.205), encoded by guaB [b2508].
- ATP + L-Glutamine + H2O + Xanthosine 5'-phosphate => AMP + L-Glutamate + GMP + 2 H+ + Diphosphate in the cytoplasm. GMP synthase (EC 6.3.5.2), encoded by guaA [b2507].

Subsystem: Purine and Pyrimidine Biosynthesis